Pathway: Thiamine metabolism - Flavobacterium sp. WV_118_3
KEGG pathway flr00730
Organism: Flavobacterium sp. WV_118_3 (Prokaryotes > Bacteria > Bacteroidota > Flavobacterium)
The steps and any description are KEGG's general ones. This genome's genes are matched to them by orthology.
Only part of this genome's gene assignments is listed here.
Class: Metabolism > Metabolism of cofactors and vitamins

[Thiamine biosynthesis, archaea, AIR (+ NAD+) => TMP/TPP (module M00896, partly present)]
(1) Glycine + NAD+ => ADP-5-ethyl-4-methylthiazole-2-carboxylate. Reaction R12026.
(2) ADP-5-ethyl-4-methylthiazole-2-carboxylate => 2-(2-Carboxy-4-methylthiazol-5-yl)ethyl phosphate. Reaction R10711.
(3) New starting compound: Aminoimidazole ribotide => 4-Amino-2-methyl-5-(phosphooxymethyl)pyrimidine. Aminoimidazole ribotide + S-Adenosyl-L-methionine <=> 4-Amino-2-methyl-5-(phosphooxymethyl)pyrimidine + 5'-Deoxyadenosine + L-Methionine + Formate + CO (R03472, EC 4.1.99.17). Catalysed by phosphomethylpyrimidine synthase: thiC (ABFU83_16770).
(4) 4-Amino-2-methyl-5-(phosphooxymethyl)pyrimidine => 4-Amino-5-hydroxymethyl-2-methylpyrimidine diphosphate. ATP + 4-Amino-2-methyl-5-(phosphooxymethyl)pyrimidine <=> ADP + 4-Amino-5-hydroxymethyl-2-methylpyrimidine diphosphate (R04509, EC 2.7.4.7). Catalysed by hydroxymethylpyrimidine/phosphomethylpyrimidine kinase: thiD (ABFU83_06550).
(5) 4-Amino-5-hydroxymethyl-2-methylpyrimidine diphosphate + 2-(2-Carboxy-4-methylthiazol-5-yl)ethyl phosphate => Thiamin monophosphate. Reaction R10712.
(6) Thiamin monophosphate => Thiamin diphosphate. ATP + Thiamin monophosphate <=> ADP + Thiamin diphosphate (R00617, EC 2.7.4.16). Catalysed by thiamine-monophosphate kinase: thiL (ABFU83_14185).

[Further reactions]
L-Tyrosine => Iminoglycine. L-Tyrosine + S-Adenosyl-L-methionine + Reduced acceptor <=> Iminoglycine + 4-Cresol + 5'-Deoxyadenosine + L-Methionine + Acceptor (R10246, EC 4.1.99.19). Catalysed by 2-iminoacetate synthase: thiH (ABFU83_16750).
Thiamin monophosphate => Thiamine. Thiamin monophosphate + H2O <=> Thiamine + Orthophosphate (R02135, EC 3.1.3.100). Catalysed by ribosome biogenesis GTPase / thiamine phosphate phosphatase: rsgA (ABFU83_00275).
4-Amino-5-hydroxymethyl-2-methylpyrimidine => 4-Amino-2-methyl-5-(phosphooxymethyl)pyrimidine. ATP + 4-Amino-5-hydroxymethyl-2-methylpyrimidine <=> ADP + 4-Amino-2-methyl-5-(phosphooxymethyl)pyrimidine (R03471, EC 2.7.1.49). Catalysed by hydroxymethylpyrimidine/phosphomethylpyrimidine kinase: thiD.
Thiamin diphosphate => Thiamin monophosphate. Thiamin diphosphate + H2O <=> Thiamin monophosphate + Orthophosphate (R00615, EC 3.6.1.-). Catalysed by ribosome biogenesis GTPase / thiamine phosphate phosphatase: rsgA.
Thiamin diphosphate => Thiamin triphosphate. Thiamin diphosphate + ADP <=> Thiamin triphosphate + AMP (R11319, EC 2.7.4.3). Catalysed by adenylate kinase: ABFU83_00870.
